AGORA2 Streptococcus agalactiae FSL S3 001: Geraniol degradation
Organism: Streptococcus agalactiae FSL S3 001
3 reactions and 5 genes.

reaction | equation | compartment | EC | gene rule | PMID
geranial:NAD+ oxidoreductase | H2O + NAD+ + trans-Citral <-> Geranic acid + 2 H+ + NADH | cytosol | - | WP_000542448.1 or SAG0047_RS111425 | -
3-hydroxy-5-methylhex-4-enoyl-CoA:NAD+ oxidoreductase | 3-Hydroxy-5-methylhex-4-enoyl-CoA + NAD+ <-> 5-Methyl-3-oxo-4-hexenoyl-CoA + H+ + NADH | cytosol | - | SAG0047_RS115315 | -
3-hydroxy-3-(4-methylpent-3-en-1-yl)glutaryl-CoA acetate-lyase | 3-Hydroxy-3-(4-methylpent-3-en-1-yl)glutaryl-CoA <-> 7-Methyl-3-oxo-6-octenoyl-CoA + Acetate | cytosol | - | SAG0047_RS118130 or WP_000654092.1 | -

Genes: WP_000542448.1, SAG0047_RS111425, SAG0047_RS115315, SAG0047_RS118130, WP_000654092.1